KBase model GCF_000020965.1: Pyrimidine metabolism
Organism: Dictyoglomus thermophilum H-6-12
35 reactions and 26 genes.
The model file names no subsystems; reactions are grouped by the subsystem or pathway that their identifiers have in BiGG, VMH, KEGG or MetaCyc, so a group may be only a fragment of its pathway.

1. 2'-Deoxycytidine 5'-monophosphate phosphohydrolase (rxn01218_c0), EC 3.1.3.-, 3.1.3.5
   H2O + dCMP => Phosphate + Deoxycytidine  (cytosol)
   Genes: DICTH_RS08160

2. Deoxycytidine aminohydrolase (rxn01800_c0), EC 3.5.4.14, 3.5.4.5
   H2O + H+ + Deoxycytidine => NH3 + Deoxyuridine  (cytosol)
   Genes: DICTH_RS05815

3. ATP:deoxyuridine 5'-phosphotransferase (rxn01518_c0), EC 2.7.1.21
   ATP + Deoxyuridine <=> ADP + H+ + dUMP  (cytosol)
   Genes: DICTH_RS03075

4. 2'-Deoxyuridine 5'-monophosphate phosphohydrolase (rxn01521_c0), EC 3.1.3.5
   H2O + dUMP => Phosphate + Deoxyuridine  (cytosol)
   Genes: DICTH_RS08160 or DICTH_RS04730

5. deoxyuridine:orthophosphate 2-deoxy-D-ribosyltransferase (rxn01799_c0), EC 2.4.2.1, 2.4.2.23, 2.4.2.3
   Phosphate + Deoxyuridine <=> Uracil + deoxyribose-1-phosphate  (cytosol)
   Genes: DICTH_RS06560

6. uracil hydro-lyase (adding D-ribose 5-phosphate;pseudouridine-5'-phosphate-forming) (rxn00776_c0), EC 3.2.-.-, 4.2.1.70
   Uracil + ribose-5-phosphate => H2O + Pseudouridine 5'-phosphate  (cytosol)
   Genes: (DICTH_RS05260 and DICTH_RS04180) or (DICTH_RS08730 and DICTH_RS06535 and DICTH_RS08240 and DICTH_RS00410)

7. UMP:diphosphate phospho-alpha-D-ribosyltransferase (rxn00711_c0), EC 2.4.2.9
   Uracil + PRPP => PPi + H+ + UMP  (cytosol)
   Genes: DICTH_RS03115 and DICTH_RS07080

8. Uridine 5'-monophosphate phosphohydrolase (rxn00708_c0), EC 3.1.3.5
   H2O + UMP => Phosphate + Uridine  (cytosol)
   Genes: DICTH_RS08160

9. Uridine:phosphate alpha-D-ribosyltransferase (rxn01366_c0), EC 2.4.2.2, 2.4.2.3
   Phosphate + Uridine <=> Uracil + Ribose 1-phosphate  (cytosol)
   Genes: DICTH_RS06560

10. Cytidine:orthophosphate alpha-D-ribosyltransferase (rxn01648_c0), EC 2.4.2.2
   Phosphate + Cytidine <=> Cytosine + Ribose 1-phosphate  (cytosol)
   Genes: DICTH_RS06560

11. GTP:uridine 5'-phosphotransferase (rxn00713_c0), EC 2.7.1.48
   GTP + Uridine <=> GDP + H+ + UMP  (cytosol)
   Genes: DICTH_RS08390

12. ATP:uridine 5'-phosphotransferase (rxn00709_c0), EC 2.7.1.48
   ATP + Uridine <=> ADP + H+ + UMP  (cytosol)
   Genes: DICTH_RS08390

13. ITP:uridine 5'-phosphotransferase (rxn00715_c0), EC 2.7.1.48
   ITP + Uridine <=> H+ + IDP + UMP  (cytosol)
   Genes: DICTH_RS08390

14. 5,10-Methylenetetrahydrofolate:dUMP C-methyltransferase (rxn01520_c0), EC 2.1.1.45
   5-10-Methylenetetrahydrofolate + dUMP => dTMP + Dihydrofolate  (cytosol)

15. Thymidylate 5'-phosphohydrolase (rxn01145_c0), EC 3.1.3.35, 3.1.3.5
   H2O + dTMP => Phosphate + Thymidine  (cytosol)
   Genes: DICTH_RS08160

16. ATP:thymidine 5'-phosphotransferase (rxn01143_c0), EC 2.7.1.21
   ATP + Thymidine <=> ADP + H+ + dTMP  (cytosol)
   Genes: DICTH_RS03075

17. ATP:dTMP phosphotransferase (rxn01513_c0), EC 2.7.4.12, 2.7.4.13, 2.7.4.9
   ATP + H+ + dTMP <=> ADP + dTDP  (cytosol)
   Genes: DICTH_RS02995

18. Orotidine-5'-phosphate:diphosphate phospho-alpha-D-ribosyl-transferase (rxn01362_c0), EC 2.4.2.10
   PRPP + Orotate => PPi + H+ + Orotidylic acid  (cytosol)
   Genes: DICTH_RS03710

19. orotidine-5'-phosphate carboxy-lyase (UMP-forming) (rxn00710_c0), EC 4.1.1.23
   H+ + Orotidylic acid => CO2 + UMP  (cytosol)
   Genes: DICTH_RS07055

20. (S)-Dihydroorotate amidohydrolase (rxn01465_c0), EC 3.5.2.3
   H2O + S-Dihydroorotate <=> H+ + N-Carbamoyl-L-aspartate  (cytosol)
   Genes: DICTH_RS07070

21. Cytidine-5'-monophosphate phosphohydrolase (rxn00363_c0), EC 3.1.3.5, 3.1.3.91
   H2O + CMP => Phosphate + Cytidine  (cytosol)
   Genes: DICTH_RS08160

22. GTP:cytidine 5'-phosphotransferase (rxn00369_c0), EC 2.7.1.-, 2.7.1.48
   GTP + Cytidine <=> GDP + CMP + H+  (cytosol)
   Genes: DICTH_RS08390

23. ATP:cytidine 5'-phosphotransferase (rxn00365_c0), EC 2.7.1.-, 2.7.1.213, 2.7.1.48
   ATP + Cytidine <=> ADP + CMP + H+  (cytosol)
   Genes: DICTH_RS08390

24. UTP:cytidine 5'-phosphotransferase (rxn00368_c0), EC 2.7.1.48
   UTP + Cytidine <=> UDP + CMP + H+  (cytosol)
   Genes: DICTH_RS08390

25. Cytidine aminohydrolase (rxn01368_c0), EC 3.5.4.5
   H2O + H+ + Cytidine => NH3 + Uridine  (cytosol)
   Genes: DICTH_RS05815

26. hydrogen-carbonate:L-glutamine amido-ligase (ADP-forming, carbamate-phosphorylating) (rxn00414_c0), EC 6.3.5.5
   H2O + 2 ATP + L-Glutamine + H2CO3 => 2 ADP + Phosphate + L-Glutamate + 2 H+ + Carbamoylphosphate  (cytosol)
   Genes: DICTH_RS08100 and DICTH_RS08105

27. Carbamoyl-phosphate:L-aspartate carbamoyltransferase (rxn01018_c0), EC 2.1.3.2
   L-Aspartate + Carbamoylphosphate => Phosphate + H+ + N-Carbamoyl-L-aspartate  (cytosol)
   Genes: DICTH_RS07075

28. 2'-Deoxyuridine 5'-triphosphate:oxydized-thioredoxin 2'-oxidoreductase (rxn05235_c0), EC 1.17.4.2
   CTP + trdrd => H2O + dCTP + trdox  (cytosol)
   Genes: DICTH_RS07690

29. dCTP aminohydrolase (rxn01672_c0), EC 3.5.4.13
   H2O + H+ + dCTP => NH3 + dUTP  (cytosol)
   Genes: DICTH_RS08495

30. dUTP nucleotidohydrolase (rxn01519_c0), EC 3.6.1.19, 3.6.1.23
   H2O + dUTP => PPi + 2 H+ + dUMP  (cytosol)
   Genes: DICTH_RS03215

31. NADPH:oxidized-thioredoxin oxidoreductase (rxn05289_c0), EC 1.6.4.5, 1.8.1.9
   NADPH + H+ + trdox <=> NADP + trdrd  (cytosol)
   Genes: DICTH_RS02835

32. 2'-Deoxyuridine 5'-triphosphate:oxydized-thioredoxin 2'-oxidoreductase (rxn05236_c0), EC 1.17.4.2
   UTP + trdrd => H2O + dUTP + trdox  (cytosol)
   Genes: DICTH_RS07690

33. UTP:L-glutamine amido-ligase (ADP-forming) (rxn00412_c0), EC 6.3.4.2
   H2O + ATP + L-Glutamine + UTP => ADP + Phosphate + L-Glutamate + CTP + 2 H+  (cytosol)
   Genes: DICTH_RS05820

34. UTP:ammonia ligase(ADP-forming) (rxn00410_c0), EC 6.3.4.2
   ATP + NH3 + UTP <=> ADP + Phosphate + CTP + 2 H+  (cytosol)
   Genes: DICTH_RS05820

35. CTP aminohydrolase (rxn00407_c0), EC 3.5.4.13
   H2O + CTP + H+ => NH3 + UTP  (cytosol)
   Genes: DICTH_RS08495